Cardiolipin Biosynthesis CL(16:1(9Z)/22:6(4Z,7Z,10Z,13Z,16Z,19Z)/20:4(5Z,8Z,11Z,14Z)/22:6(4Z,7Z,10Z,13Z,16Z,19Z)) (SMP0093380, PW094401)

Organism: Rattus norvegicus
Category: Metabolic

Description:
Cardiolipin (CL) is an important component of the inner mitochondrial membrane where it constitutes about 20% of the total lipid composition. It is essential for the optimal function of numerous enzymes that are involved in mitochondrial energy metabolism (Wikipedia). Cardiolipin biosynthesis occurs mainly in the mitochondria, but there also exists an alternative synthesis route for CDP-diacylglycerol that takes place in the endoplasmic reticulum. This second route may supplement this pathway. All membrane-localized enzymes are coloured dark green in the image. First, dihydroxyacetone phosphate (or glycerone phosphate) from glycolysis is used by the cytosolic enzyme glycerol-3-phosphate dehydrogenase [NAD(+)] to synthesize sn-glycerol 3-phosphate. Second, the mitochondrial outer membrane enzyme glycerol-3-phosphate acyltransferase esterifies an acyl-group to the sn-1 position of sn-glycerol 3-phosphate to form 1-acyl-sn-glycerol 3-phosphate (lysophosphatidic acid or LPA). Third, the enzyme 1-acyl-sn-glycerol-3-phosphate acyltransferase converts LPA into phosphatidic acid (PA or 1,2-diacyl-sn-glycerol 3-phosphate) by esterifying an acyl-group to the sn-2 position of the glycerol backbone. PA is then transferred to the inner mitochondrial membrane to continue cardiolipin synthesis. Fourth, magnesium-dependent phosphatidate cytidylyltransferase catalyzes the conversion of PA into CDP-diacylglycerol. Fifth, CDP-diacylglycerol--glycerol-3-phosphate 3-phosphatidyltransferase synthesizes phosphatidylglycerophosphate (PGP). Sixth, phosphatidylglycerophosphatase and protein-tyrosine phosphatase dephosphorylates PGP to form phosphatidylglycerol (PG). Last, cardiolipin synthase catalyzes the synthesis of cardiolipin by transferring a phosphatidyl group from a second CDP-diacylglycerol to PG. It requires a divalent metal cation cofactor.

Reactions and transport:
1. NADH + Dihydroxyacetone phosphate + Hydrogen Ion => NAD + Glycerol 3-phosphate; enzyme: Glycerol-3-phosphate dehydrogenase [NAD(+)], cytoplasmic (Gpd1l)
2. Palmitoleyl-CoA + Glycerol 3-phosphate => Coenzyme A + LPA(16:1(9Z)/0:0); enzyme: Glycerol-3-phosphate acyltransferase 2, mitochondrial (Gpat2)
3. Docosahexaenoyl-CoA + LPA(16:1(9Z)/0:0) => Coenzyme A + PA(16:1(9Z)/22:6(4Z,7Z,10Z,13Z,16Z,19Z)); enzyme: 1-acylglycerol-3-phosphate O-acyltransferase 1
4. Transport: PA(16:1(9Z)/22:6(4Z,7Z,10Z,13Z,16Z,19Z)) [Mitochondrial Outer Membrane] => PA(16:1(9Z)/22:6(4Z,7Z,10Z,13Z,16Z,19Z)) [Mitochondrial Inner Membrane]
5. PA(16:1(9Z)/22:6(4Z,7Z,10Z,13Z,16Z,19Z)) + Cytidine triphosphate => CDP-DG(16:1(9Z)/22:6(4Z,7Z,10Z,13Z,16Z,19Z)) + Pyrophosphate; enzyme: Phosphatidate cytidylyltransferase (Cds2); EC 2.7.7.41
6. CDP-DG(16:1(9Z)/22:6(4Z,7Z,10Z,13Z,16Z,19Z)) + Glycerol 3-phosphate => PGP(16:1(9Z)/22:6(4Z,7Z,10Z,13Z,16Z,19Z)) + Cytidine monophosphate; enzyme: CDP-diacylglycerol--glycerol-3-phosphate 3-phosphatidyltransferase (Pgs1); EC 2.7.8.5
7. PGP(16:1(9Z)/22:6(4Z,7Z,10Z,13Z,16Z,19Z)) + Water => PG(16:1(9Z)/22:6(4Z,7Z,10Z,13Z,16Z,19Z)) + Phosphate; enzyme: Phosphatidylglycerophosphatase and protein-tyrosine phosphatase 1 (Ptpmt1)
8. CDP-DG(20:4(5Z,8Z,11Z,14Z)/22:6(4Z,7Z,10Z,13Z,16Z,19Z)) + PG(16:1(9Z)/22:6(4Z,7Z,10Z,13Z,16Z,19Z)) => Cytidine monophosphate + CL(16:1(9Z)/22:6(4Z,7Z,10Z,13Z,16Z,19Z)/20:4(5Z,8Z,11Z,14Z)/22:6(4Z,7Z,10Z,13Z,16Z,19Z)); enzyme: Cardiolipin synthase (CMP-forming) (Crls1)

Linked pathways:
Glycolysis via Dihydroxyacetone phosphate

Proteins:
Phosphatidate cytidylyltransferase (Cds2, G3V8W2); Phosphatidylglycerophosphatase and protein-tyrosine phosphatase 1 (Ptpmt1, G3V7B6); CDP-diacylglycerol--glycerol-3-phosphate 3-phosphatidyltransferase (Pgs1, D4A5W8); Cardiolipin synthase (CMP-forming) (Crls1, Q5U2V5); Glycerol-3-phosphate dehydrogenase [NAD(+)] (Gpd1l, D3ZAP9); Glycerol-3-phosphate acyltransferase 2, mitochondrial (Gpat2, D3ZI76); 1-acylglycerol-3-phosphate O-acyltransferase 1

Metabolites:
CDP-DG(16:1(9Z)/22:6(4Z,7Z,10Z,13Z,16Z,19Z)); CDP-DG(20:4(5Z,8Z,11Z,14Z)/22:6(4Z,7Z,10Z,13Z,16Z,19Z)); CL(16:1(9Z)/22:6(4Z,7Z,10Z,13Z,16Z,19Z)/20:4(5Z,8Z,11Z,14Z)/22:6(4Z,7Z,10Z,13Z,16Z,19Z)); Coenzyme A; Cytidine monophosphate; Cytidine triphosphate; Dihydroxyacetone phosphate; Docosahexaenoyl-CoA; Glycerol 3-phosphate; Hydrogen Ion; LPA(16:1(9Z)/0:0); NAD; NADH; PA(16:1(9Z)/22:6(4Z,7Z,10Z,13Z,16Z,19Z)); PG(16:1(9Z)/22:6(4Z,7Z,10Z,13Z,16Z,19Z)); PGP(16:1(9Z)/22:6(4Z,7Z,10Z,13Z,16Z,19Z)); Palmitoleyl-CoA; Phosphate; Pyrophosphate; Water